Path2Models BMID000000142647: Chloroalkane and chloroalkene degradation
Organism: Synechocystis sp. PCC 6803 substr. PCC-P
3 reactions and 2 genes.
The model assigns no subsystems; reactions are grouped by the KEGG pathway of their KEGG reaction, so a group may be only a fragment of its pathway. Arrows are two-way because the pipeline did not curate directions.

1. trans-3-Chloro-2-propene-1-ol:NAD+ oxidoreductase, EC 1.1.1.1
   H(+) + NADH(2-) + trans-3-Chloroallyl aldehyde <-> 3-chloroprop-2-en-1-ol + NAD(+)  (intracellular)
   Genes: SYNPCCP_0589

2. cis-3-chloro-2-propene-1-ol:NAD+ oxidoreductase, EC 1.1.1.1
   H(+) + NADH(2-) + cis-3-Chloroallyl aldehyde <-> cis-3-chloroprop-2-en-1-ol + NAD(+)  (intracellular)
   Genes: SYNPCCP_0589

3. Formaldehyde:NAD+ oxidoreductase, EC 1.2.1.22, 1.2.1.24, 1.2.1.3, 1.2.1.32, 1.2.1.46, 1.5.1.12
   H2O + formaldehyde + NAD(+) <-> 2 H(+) + NADH(2-) + formate  (intracellular)
   Genes: MetaCyc_GJOT_596_MONOMER

Genes: SYNPCCP_0589, MetaCyc_GJOT_596_MONOMER